output_orthofinder_from_ec042 (PaulineGHG/aucomana): inosine-5'-phosphate biosynthesis II
Organism: an organism or community that the file does not name
5 reactions and 5 genes.

reaction | equation | compartment | EC | gene rule | PMID
AIRCARBOXY-RXN: phosphoribosylaminoimidazole carboxylase | 5-amino-1-(5-phospho-D-ribosyl)imidazole-4-carboxylate + 2 H+ <=> 5-amino-1-(5-phospho-β-D-ribosyl)imidazole + CO2 | cytosol | - | (SF0454) or (SF0453) | -
IMPCYCLOHYDROLASE-RXN: bifunctional purine biosynthesis protein [includes phosphoribosylaminoimidazolecarboxamide formyltransferase; IMP cyclohydrolase] | IMP + H2O <=> 5-formamido-1-(5-phospho-D-ribosyl)-imidazole-4-carboxamide | cytosol | - | SF4078 | -
AICARTRANSFORM-RXN: bifunctional purine biosynthesis protein [includes phosphoribosylaminoimidazolecarboxamide formyltransferase; IMP cyclohydrolase] | an N10-formyltetrahydrofolate + 5-amino-1-(5-phospho-D-ribosyl)imidazole-4-carboxamide <=> a tetrahydrofolate + 5-formamido-1-(5-phospho-D-ribosyl)-imidazole-4-carboxamide | cytosol | - | SF4078 | -
SAICARSYN-RXN: phosphoribosylaminoimidazole-succinocarboxamide synthase | ATP + L-aspartate + 5-amino-1-(5-phospho-D-ribosyl)imidazole-4-carboxylate => H+ + ADP + phosphate + 5'-phosphoribosyl-4-(N-succinocarboxamide)-5-aminoimidazole | cytosol | - | SF2519 | -
AICARSYN-RXN: adenylosuccinate lyase | 5'-phosphoribosyl-4-(N-succinocarboxamide)-5-aminoimidazole <=> 5-amino-1-(5-phospho-D-ribosyl)imidazole-4-carboxamide + fumarate | cytosol | - | SF1150 | -